Pathway: Ether lipid metabolism - Campylobacter concisus ATCC 33237
KEGG pathway ccoc00565
Organism: Campylobacter concisus ATCC 33237 (Prokaryotes > Bacteria > Campylobacterota > Campylobacter)
Genes are placed on KEGG's reference pathway by orthology. The organism may not use every step.
Class: Metabolism > Lipid metabolism

[Reactions]
* O-1-Alk-1-enyl-2-acyl-sn-glycero-3-phosphoethanolamine => 1-(1-Alkenyl)-sn-glycero-3-phosphoethanolamine. O-1-Alk-1-enyl-2-acyl-sn-glycero-3-phosphoethanolamine + H2O <=> 1-(1-Alkenyl)-sn-glycero-3-phosphoethanolamine + Carboxylate (R07379, EC 3.1.1.4). Catalysed by phospholipase A1/A2: pldA (CCON33237_1672).
* 1-Radyl-2-acyl-sn-glycero-3-phosphocholine => 1-Organyl-2-lyso-sn-glycero-3-phosphocholine. 1-Radyl-2-acyl-sn-glycero-3-phosphocholine + H2O <=> 1-Organyl-2-lyso-sn-glycero-3-phosphocholine + Carboxylate (R07387, EC 3.1.1.4). Catalysed by phospholipase A1/A2: pldA.
